C5-Branched dibasic acid metabolism - Lacticaseibacillus paracasei N1115
KEGG pathway lpq00660
Organism: Lacticaseibacillus paracasei N1115 (Prokaryotes > Bacteria > Bacilli > Lacticaseibacillus)
Genes are placed on KEGG's reference pathway by orthology. The organism may not use every step.
Class: Metabolism > Carbohydrate metabolism

[Reactions]
* Pyruvate => (S)-2-Acetolactate. (S)-2-Acetolactate + CO2 <=> 2 Pyruvate (R00226, EC 2.2.1.6). Catalysed by acetolactate synthase I/II/III large subunit: AF91_04680.
* (S)-2-Acetolactate => (R)-Acetoin. (S)-2-Acetolactate <=> (R)-Acetoin + CO2 (R02948, EC 4.1.1.5). Catalysed by acetolactate decarboxylase: AF91_04685.
